One subsystem of AGORA2 Helicobacter pylori Aklavik117, a genome-scale metabolic model of Helicobacter pylori Aklavik117, version 2.01: 15 reactions and 18 genes.
Reactions are grouped by the subsystem they have in other AGORA2 strains.

1. aconitase (half-reaction A, Citrate hydro-lyase), EC 4.2.1.3
   Citrate <=> cis-Aconitate + H2O  (cytoplasm)
   Genes: HPAKL117_RS03680
   MetaNetX MNXR443

2. aconitase (half-reaction B, Isocitrate hydro-lyase), EC 4.2.1.3
   cis-Aconitate + H2O <=> Isocitrate  (cytoplasm)
   Genes: HPAKL117_RS03680
   MetaNetX MNXR30609

3. Isocitrate Dehydrogenase (NADP), EC 1.1.1.42
   Isocitrate + NADP+ => 2-Oxoglutarate + CO2 + NADPH  (cytoplasm)
   Genes: 1055531.3.26_7.peg

4. 2-oxoglutarate synthase (rev), EC 1.2.7.3
   CO2 + Reduced ferredoxin + Succinyl-CoA <=> 2-Oxoglutarate + CoA + Oxidized ferredoxin + H+  (cytoplasm)
   Genes: 1055531.3.572_16.peg or 1055531.3.573_14.peg or 1055531.3.574_15.peg or 1055531.3.575_17.peg
   MetaNetX MNXR84838

5. Oxaloacetate synthase, reversible, EC 2.3.3.1, 2.3.3.3, 4.1.3.7
   Citrate + CoA + H+ <=> Acetyl-CoA + H2O + Oxaloacetate  (cytoplasm)
   Genes: 1055531.3.25.peg
   MetaNetX MNXR1298

6. (S)-Malate:FAD oxidoreductase, EC 1.1.5.4
   FAD + L-malate <=> FADH2 + Oxaloacetate  (cytoplasm)
   Genes: HPAKL117_RS00450 or WP_015085341.1
   MetaNetX MNXR82305

7. ITP oxaloacetate carboxy lyase adding ITP phosphoenolpyruvate forming, irreversible
   ITP(3-) + Oxaloacetate => CO2 + IDP(3-) + Phosphoenolpyruvate  (cytoplasm)
   Genes: WP_015085908.1 or HPAKL117_RS04000

8. succinate dehyrdogenase, EC 1.3.99.1
   FADH2 + Ubiquinone-8 <=> FAD + Ubiquinol-8  (cytoplasm)
   Genes: HPAKL117_RS00965 and HPAKL117_RS00970
   MetaNetX MNXR84240

9. fumarate reductase, EC 1.3.99.1
   Fumarate + Menaquinol 8 => Menaquinone 8 + Succinate  (cytoplasm)
   Genes: 1055531.3.197_22.peg or 1055531.3.198_25.peg
   MetaNetX MNXR26704

10. Malate dehydrogenase (menaquinone 8 as acceptor), EC 1.1.5.4
   L-malate + Menaquinone 8 => Menaquinol 8 + Oxaloacetate  (cytoplasm)
   Genes: 1055531.3.87_40.peg
   MetaNetX MNXR26688

11. succinate dehydrogenase, EC 1.3.5.2
   FAD + Succinate <=> FADH2 + Fumarate  (cytoplasm)
   Genes: (HPAKL117_RS00965 and HPAKL117_RS00970 and unknown gene) or WP_015085421.1
   MetaNetX MNXR82874

12. fumarate reductase, EC 1.3.99.1
   2-Demethylmenaquinol 8 + Fumarate => 2-Demethylmenaquinone 8 + Succinate  (cytoplasm)
   Genes: 1055531.3.197_22.peg or 1055531.3.198_25.peg
   MetaNetX MNXR69006

13. fumarate reductase, EC 1.3.99.1
   Fumarate + Ubiquinol-8 => Ubiquinone-8 + Succinate  (cytoplasm)

14. Fumarase, EC 4.2.1.2
   Fumarate + H2O <=> L-malate  (cytoplasm)
   Genes: 1055531.3.1288_36.peg
   Rhea 12463; KEGG R01082; MetaNetX MNXR99705

15. Malate dehydrogenase (ubiquinone 8 as acceptor), EC 1.1.5.4
   L-malate + Ubiquinone-8 => Oxaloacetate + Ubiquinol-8  (cytoplasm)
   Genes: 1055531.3.87_40.peg
   MetaNetX MNXR69427

Genes: HPAKL117_RS03680, 1055531.3.197_22.peg, 1055531.3.198_25.peg, 1055531.3.1288_36.peg, 1055531.3.26_7.peg, HPAKL117_RS00450, WP_015085341.1, 1055531.3.87_40.peg, WP_015085908.1, HPAKL117_RS04000, 1055531.3.25.peg, 1055531.3.572_16.peg, 1055531.3.573_14.peg, 1055531.3.574_15.peg, 1055531.3.575_17.peg, HPAKL117_RS00965, HPAKL117_RS00970, WP_015085421.1

Subsystem: Citric acid cycle